One subsystem of SRR9221959.asm1 (Gibbons-Lab/2021_microbiome_course_data), a genome-scale metabolic model of an organism or community that the file does not name: 35 reactions and 17 genes.
The model file names no subsystems; reactions are grouped by the subsystem or pathway that their identifiers have in BiGG, VMH, KEGG or MetaCyc, so a group may be only a fragment of its pathway.

1. 2 methylbutanal dehydrogenase acid forming
   2 methylbutyraldehyde + H2O + Nicotinamide adenine dinucleotide <=> 2 methyl butanoic acid + 2 H+ + Nicotinamide adenine dinucleotide - reduced  (cytosol)

2. O3-Acetyl-L-serine acetate-lyase (adding hydrogen sulfide)
   O-Acetyl-L-serine + Reduced thioredoxin + Thiosulfate => Acetate + L-Cysteine + Sulfite + Oxidized thioredoxin + H+  (cytosol)
   Genes: k79_113_43

3. Aspartate transaminase
   2-Oxoglutarate + L-Cysteine => L-Glutamate + Mercaptopyruvate  (cytosol)
   Genes: k79_131_32

4. Acetyldiaminopimelate transaminase
   2-Oxoglutarate + N6 Acetyl LL 2 6 diaminoheptanedioate + H+ <=> N Acetyl L 2 amino 6 oxopimelate + L-Glutamate  (cytosol)

5. Aminopeptidase
   Ala L glu L + H2O <=> L-Alanine + L-Glutamate  (cytosol)
   Genes: k79_20_34

6. Aminopeptidase
   Ala L asp L + H2O <=> L-Alanine + L-Aspartate  (cytosol)
   Genes: k79_20_34

7. Aminopeptidase
   H2O + H+ + Met L ala L C8H16N2O3S <=> L-Alanine + L-Methionine  (cytosol)
   Genes: k79_20_34

8. Aminopeptidase
   Gly asp L + H2O <=> L-Aspartate + Glycine  (cytosol)
   Genes: k79_20_34

9. L-Aspartate 2-oxoglutarate aminotransferase
   L-Arogenate + Oxaloacetate <=> L-Aspartate + Prephenate + H+  (cytosol)
   Genes: k79_6_13

10. Argininosuccinate synthase, reversible
   L-Aspartate + ATP + L-Citrulline => AMP + N(omega)-(L-Arginino)succinate + Diphosphate + H+  (cytosol)

11. Aminopeptidase
   Gly asn L + H2O <=> L-Asparagine + Glycine  (cytosol)
   Genes: k79_20_34

12. Aminopeptidase
   Gly glu L + H2O <=> L-Glutamate + Glycine  (cytosol)
   Genes: k79_20_34

13. Ornithine transacetylase, EC 2.3.1.35
   N2-Acetyl-L-ornithine + L-Glutamate <=> N-Acetyl-L-glutamate + Ornithine  (cytosol)

14. Aminopeptidase
   Gly pro L C7H12N2O3 + H2O => Glycine + H+ + L-Proline  (cytosol)
   Genes: k79_20_34

15. Aminopeptidase
   H2O + Proline-histidine-glutamine tripeptide => L-Glutamate + L-Histidine + L-Proline  (cytosol)
   Genes: k79_20_34

16. Aminopeptidase
   H2O + Serine-glutamine-glycine tripeptide => L-Glutamate + Glycine + L-Serine  (cytosol)
   Genes: k79_20_34

17. Aspartate-semialdehyde dehydrogenase
   4-Phospho-L-aspartate + Nicotinamide adenine dinucleotide phosphate - reduced + H+ <=> L-Aspartate 4-semialdehyde + Nicotinamide adenine dinucleotide phosphate + Phosphate  (cytosol)
   Genes: k79_70_15

18. Carbamoyl-phosphate synthase (glutamine-hydrolysing)
   2 ATP + L-Glutamine + H2O + Bicarbonate => 2 ADP + Carbamoyl phosphate + L-Glutamate + 2 H+ + Phosphate  (cytosol)
   Genes: k79_28_10 and k79_28_9

19. 3-deoxy-D-arabino-heptulosonate 7-phosphate synthetase
   D-Erythrose 4-phosphate + H2O + Phosphoenolpyruvate => 2-Dehydro-3-deoxy-D-arabino-heptonate 7-phosphate + Phosphate  (cytosol)
   Genes: k79_72_44

20. 3-dehydroquinate synthase
   2-Dehydro-3-deoxy-D-arabino-heptonate 7-phosphate => 3-Dehydroquinate + Phosphate  (cytosol)
   Genes: k79_27_17

21. Histidinol-phosphatase
   H2O + L-Histidinol phosphate => L-Histidinol + Phosphate  (cytosol)
   Genes: k79_79_2

22. Pyridoxal-5-phosphate synthase
   Glyceraldehyde 3-phosphate + L-Glutamine + Alpha-D-Ribose 5-phosphate => L-Glutamate + 3 H2O + H+ + Phosphate + Pyridoxal 5'-phosphate  (cytosol)
   Genes: k79_88_50 and k79_88_51

23. Pyridoxal-5-phosphate synthase
   Glyceraldehyde 3-phosphate + L-Glutamine + D-Ribulose 5-phosphate => L-Glutamate + 3 H2O + H+ + Phosphate + Pyridoxal 5'-phosphate  (cytosol)
   Genes: k79_88_50 and k79_88_51

24. 2 oxobutanoyl coa phosphotransacetylation
   2-Methylbutanoyl-CoA + Phosphate => 2 methylbutanoyl p + Coenzyme A  (cytosol)
   Genes: k79_50_59

25. 2 methylbutanoyl p acyl kinase
   2 methylbutanoyl p + ADP => 2 methyl butanoic acid + ATP  (cytosol)
   Genes: k79_140_8

26. Isovaleryl coa phosphotransacetylation
   Isovaleryl-CoA + Phosphate => Coenzyme A + Isovaleryl phosphate  (cytosol)
   Genes: k79_50_59

27. Isovaleryl p acyl kinase
   ADP + Isovaleryl phosphate => 3 methylbutanoic acid + ATP  (cytosol)
   Genes: k79_140_8

28. Isobutyryl phosphotransacetylase
   Isobutyryl-CoA + Phosphate => Coenzyme A + Isobutyryl phosphate  (cytosol)
   Genes: k79_50_59

29. Isobutyryl p acyl kinase
   ADP + Isobutyryl phosphate => 2 methylpropanoic acid + ATP  (cytosol)
   Genes: k79_140_8

30. 2 methylpropanoic acid transport H symport
   2 methylpropanoic acid [cytosol] + H+ [cytosol] <=> 2 methylpropanoic acid [extracellular space] + H+ [extracellular space]

31. Shikimate kinase
   ATP + Shikimate => ADP + Shikimate 5-phosphate + H+  (cytosol)
   Genes: k79_145_51

32. 3-phosphoshikimate 1-carboxyvinyltransferase
   Phosphoenolpyruvate + Shikimate 5-phosphate <=> 5-O-(1-Carboxyvinyl)-3-phosphoshikimate + Phosphate  (cytosol)
   Genes: k79_27_18

33. Chorismate synthase
   5-O-(1-Carboxyvinyl)-3-phosphoshikimate => Chorismate + Phosphate  (cytosol)
   Genes: k79_27_16

34. Phenylpyruvate oxidation chemical
   O2 + Phenylpyruvate => Benzaldehyde + H+ + Oxalate  (cytosol)

35. Phosphoserine:homoserine phosphotransferase
   L-Homoserine + O-Phospho-L-serine => O-Phospho-L-homoserine + L-Serine  (cytosol)

Subsystem: Amino Acid Metabolism